Arginine and proline metabolism in Homo sapiens
Subsystem of blankName (saracardoso/Metabolic_Models), a genome-scale metabolic model of Homo sapiens. It holds 65 reactions and 53 genes.

1. MAR03809, EC 2.1.3.3
   citrulline + H+ + Pi => carbamoyl-phosphate + ornithine  (mitochondria)
   Genes: OTC
   Evidence: PMID 12788037, 893420 Closed in the default model.

2. MAR03807, EC 2.6.1.13
   AKG + ornithine <=> glutamate + L-glutamate 5-semialdehyde  (mitochondria)
   Genes: OAT
   Evidence: PMID 11465067, 3816496, 6819292

3. MAR03806, EC 1.5.1.12
   glutamate + 2 H+ + NADH <=> H2O + L-glutamate 5-semialdehyde + NAD+  (mitochondria)
   Genes: ALDH4A1
   Evidence: PMID 1286669, 2211729

4. MAR03820, EC 1.5.1.12
   1-pyrroline-5-carboxylate + H+ + H2O <=> L-glutamate 5-semialdehyde  (mitochondria)
   Genes: ALDH4A1
   Evidence: PMID 1286669, 2211729, 8621661

5. MAR03895, EC 2.7.2.11
   ATP + glutamate => ADP + glutamyl-5-phosphate  (mitochondria)
   Genes: ALDH18A1
   Evidence: PMID 10736367, 8761662

6. MAR03897, EC 1.2.1.41
   glutamyl-5-phosphate + H+ + NADPH => L-glutamate 5-semialdehyde + NADP+ + Pi  (mitochondria)
   Genes: ALDH18A1
   Evidence: PMID 10736367, 8761662

7. MAR08416
   acetyl-CoA + glutamate => CoA + H+ + N-acetyl-L-glutamate  (mitochondria)
   Genes: NAGS

8. MAR03816, EC 3.5.3.1
   arginine + H2O => ornithine + urea  (cytosol)
   Genes: ARG2 or ARG1
   Evidence: PMID 12055339, 3583682, 743206, 9144563 Closed in the default model.

9. MAR04212, EC 4.1.1.17
   H+ + ornithine => CO2 + putrescine  (cytosol)
   Genes: ODC1
   Evidence: PMID 10623504, 15670771, 6853503, 8608396

10. MAR04075, EC 2.5.1.16
   putrescine + S-adenosylmethioninamine => 5-methylthioadenosine + H+ + spermidine  (cytosol)
   Genes: SRM
   Evidence: PMID 2730590, 3109311

11. MAR05384, EC 2.4.2.28
   5-methylthioadenosine + Pi => adenine + methylthioribose-1p  (cytosol)
   Genes: MTAP
   Evidence: PMID 1903946, 415762, 5378381, 7732755

12. MAR04077, EC 2.5.1.16, 2.5.1.22
   S-adenosylmethioninamine + spermidine => 5-methylthioadenosine + H+ + spermine  (cytosol)
   Genes: SMS or SRM
   Evidence: PMID 2730590, 3109311

13. MAR06938, EC 2.3.1.57
   CoA + H+ + N1-acetylspermidine <=> acetyl-CoA + spermidine  (cytosol)
   Genes: SAT1 or SAT2
   Evidence: PMID 10978316

14. MAR06940
   CoA + H+ + N8-acetylspermidine <=> acetyl-CoA + spermidine  (cytosol)

15. MAR08603, EC 2.3.1.57
   acetyl-CoA + putrescine => CoA + H+ + N-acetylputrescine  (cytosol)
   Genes: SAT1 or SAT2

16. MAR08604, EC 1.4.3.4
   H2O + N-acetylputrescine + O2 => H+ + H2O2 + N4-acetylaminobutanal + NH3  (cytosol)
   Genes: AOC1 or MAOB or AOC3 or AOC2 or MAOA

17. MAR08605, EC 1.2.1.3
   H2O + N4-acetylaminobutanal + NAD+ => 4-acetamidobutanoate + 2 H+ + NADH  (cytosol)
   Genes: ALDH3A2 or ALDH2 or ALDH1B1 or ALDH9A1 or ALDH7A1

18. MAR06965, EC 2.5.1.46
   dehydrospermidine + H+ + NADH <=> NAD+ + spermidine  (cytosol)
   Genes: DHPS
   Evidence: PMID 9188485, 9188485, 9188485, 9188485

19. MAR08606, EC 1.4.3.22
   H2O + O2 + putrescine => 4-aminobutanal + H+ + H2O2 + NH3  (cytosol)
   Genes: AOC1 or AOC2 Closed in the default model.

20. MAR08425, EC 3.5.1.14
   H2O + N-acetylornithine <=> acetate + ornithine  (cytosol)
   Genes: ABHD14A-ACY1 or ACY1

21. MAR03832, EC 3.5.3.6
   arginine + H2O => citrulline + H+ + NH3  (cytosol) Closed in the default model.

22. MAR03956, EC 4.2.1.1
   CO2 + H2O => H+ + HCO3-  (mitochondria)
   Genes: CA5B or CA5A

23. MAR04073, EC 4.1.1.50
   H+ + SAM => CO2 + S-adenosylmethioninamine  (cytosol)
   Genes: AMD1
   Evidence: PMID 1764068

24. MAR04190, EC 1.14.13.39
   arginine + H+ + NADPH + O2 <=> H2O + N-(omega)-hydroxyarginine + NADP+  (cytosol)
   Genes: NOS2 or NOS1 or NOS3
   Evidence: PMID 11125020, 7515853

25. MAR03993, EC 1.14.13.39
   2 N-(omega)-hydroxyarginine + NADPH + 2 O2 => 2 citrulline + H+ + 2 H2O + NADP+ + 2 NO  (cytosol)
   Genes: NOS2 or NOS1 or NOS3

26. MAR04191, EC 4.1.1.19
   arginine + H+ => agmatine + CO2  (mitochondria)
   Genes: AZIN2
   Evidence: PMID 10800966, 14738999

27. MAR04424, EC 3.5.3.11
   agmatine + H2O => putrescine + urea  (mitochondria)
   Genes: AGMAT
   Evidence: PMID 11804860, 14648699

28. MAR04422, EC 4.1.1.17
   H+ + ornithine => CO2 + putrescine  (extracellular)
   Genes: ODC1
   Evidence: PMID 10623504, 15670771, 6853503, 8608396

29. MAR04423, EC 1.4.3.10, 1.4.3.6
   H2O + O2 + putrescine => 4-aminobutanal + H+ + H2O2 + NH3  (extracellular)
   Genes: AOC1 or AOC3 or AOC2
   Evidence: PMID 12072962, 15795708, 17006978, 6403048

30. MAR04583, EC 2.1.1.2
   creatine + H+ + SAH <=> guanidinoacetate + SAM  (cytosol)
   Genes: GAMT
   Evidence: PMID 11165387, 12969151, 13192118, 15465786, 8547310

31. MAR06932, EC 1.4.3.6, 1.4.3.21, 1.4.3.22
   H2O + O2 + spermine => H+ + H2O2 + NH3 + spermine monoaldehyde  (extracellular)
   Genes: AOC1 or AOC3 or AOC2
   Evidence: PMID 7040832, 10047787 Closed in the default model.

32. MAR06935, EC 1.4.3.6, 1.4.3.21, 1.4.3.22
   H2O + O2 + spermine monoaldehyde => H+ + H2O2 + NH3 + spermine dialdehyde  (extracellular)
   Genes: AOC1 or AOC3 or AOC2
   Evidence: PMID 10047787, 7040832 Closed in the default model.

33. MAR06942, EC 1.4.3.6, 1.4.3.21, 1.4.3.22
   H2O + O2 + spermidine => H+ + H2O2 + NH3 + spermidine monoaldehyde 1  (extracellular)
   Genes: AOC1 or AOC3 or AOC2
   Evidence: PMID 10047787, 7040832 Closed in the default model.

34. MAR06948, EC 1.4.3.6, 1.4.3.21, 1.4.3.22
   H2O + O2 + spermidine monoaldehyde 1 => H+ + H2O2 + NH3 + spermidine dialdehyde  (extracellular)
   Genes: AOC1 or AOC3 or AOC2
   Evidence: PMID 7040832, 10047787 Closed in the default model.

35. MAR06945, EC 1.4.3.6, 1.4.3.21, 1.4.3.22
   H2O + O2 + spermidine => H+ + H2O2 + NH3 + spermidine monoaldehyde 2  (extracellular)
   Genes: AOC1 or AOC3 or AOC2
   Evidence: PMID 7040832, 10047787 Closed in the default model.

36. MAR06951, EC 1.4.3.6, 1.4.3.21, 1.4.3.22
   H2O + O2 + spermidine monoaldehyde 2 => H+ + H2O2 + NH3 + spermidine dialdehyde  (extracellular)
   Genes: AOC1 or AOC3 or AOC2
   Evidence: PMID 10047787, 7040832 Closed in the default model.

37. MAR06966, EC 2.5.1.46
   1,3-diaminopropane + 1-pyrroline <=> dehydrospermidine  (cytosol)
   Genes: DHPS
   Evidence: PMID 9188485, 9188485, 9188485, 9188485

38. MAR08426, EC 3.5.3.1
   arginine + H2O => ornithine + urea  (mitochondria)
   Genes: ARG2 or ARG1 Closed in the default model.

39. MAR08427, EC 2.7.3.2
   ADP + creatine-phosphate + H+ <=> ATP + creatine  (mitochondria)
   Genes: CKM or CKMT2 or CKB or CKMT1A or CKMT1B

40. MAR08431
   creatine-phosphate => creatinine + Pi  (cytosol)

41. MAR08432, EC 1.5.8.3
   FAD + sarcosine + THF => 5,10-methylene-THF + FADH2 + glycine  (mitochondria)
   Genes: SARDH Closed in the default model.

42. 2, 3-Diketo-5-Methylthio-1-Phosphopentane Degradation Reaction (MAR00251)
   2,3-diketo-5-methylthiopentyl-1-phosphate + H2O + O2 => 4-methylthio-2-oxobutanoic acid + formate + 2 H+ + Pi  (cytosol)
   Evidence: PMID 2543672 Closed in the default model.

43. MAR08607
   4-methylthio-2-oxobutanoic acid + glutamine + 2 H+ => glutamate + methionine  (cytosol)

44. L-Arginine, NADPH:Oxygen Oxidoreductase (Nitric-Oxide-Forming) (MAR02023), EC 1.14.13.39
   arginine + 2 NADPH + 2 O2 => citrulline + 2 H2O + 2 NADP+ + NO  (cytosol)
   Genes: NOS2 or NOS1 or NOS3
   Evidence: PMID 11125020, 7515853

45. MAR03819, EC 1.5.1.12
   1-pyrroline-5-carboxylate + H+ + H2O <=> L-glutamate 5-semialdehyde  (cytosol)
   Genes: ALDH4A1

46. MAR03833, EC 1.5.1.2
   1-pyrroline-5-carboxylate + 2 H+ + NADPH => NADP+ + proline  (cytosol)
   Genes: PYCR3 or PYCR2 or PYCR1 or LEFTY1
   Evidence: PMID 12514185, 2722838, 3768405, 6250440 Closed in the default model.

47. MAR04776, EC 1.14.11.2
   AKG + O2 + proline => CO2 + succinate + trans-4-hydroxy-L-proline  (cytosol)
   Genes: P4HA2 or P4HA1 or P4HA3 Closed in the default model.

48. MAR04778, EC 1.5.1.2
   NAD+ + trans-4-hydroxy-L-proline => 2 H+ + L-1-pyrroline-3-hydroxy-5-carboxylate + NADH  (cytosol)
   Genes: PYCR3 or PYCR2 or PYCR1 or LEFTY1
   Evidence: PMID 12514185, 3768405, 6250440, 675382 Closed in the default model.

49. MAR04780, EC 1.5.1.2
   NADP+ + trans-4-hydroxy-L-proline => 2 H+ + L-1-pyrroline-3-hydroxy-5-carboxylate + NADPH  (cytosol)
   Genes: PYCR3 or PYCR2 or PYCR1 or LEFTY1
   Evidence: PMID 12514185, 3768405, 6250440, 675382 Closed in the default model.

50. MAR08610, EC 1.5.99.8
   FAD + proline => 1-pyrroline-5-carboxylate + FADH2 + H+  (cytosol)
   Genes: PRODH2

51. MAR03835, EC 1.5.1.2
   1-pyrroline-5-carboxylate + 2 H+ + NADH => NAD+ + proline  (cytosol)
   Genes: PYCR3 or PYCR2 or PYCR1 or LEFTY1
   Evidence: PMID 12376638, 12514185, 16730026, 3768405, 6250440, 9003320 Closed in the default model.

52. MAR03837, EC 1.5.1.2
   1-pyrroline-5-carboxylate + 2 H+ + NADH => NAD+ + proline  (mitochondria)
   Genes: PYCR3 or PYCR2 or PYCR1 or LEFTY1 Closed in the default model.

53. MAR04777, EC 1.14.11.2
   AKG + O2 + proline => CO2 + succinate + trans-4-hydroxy-L-proline  (mitochondria)
   Genes: P4HA2 or P4HA1 or P4HA3 Closed in the default model.

54. MAR04779, EC 1.5.1.2
   NAD+ + trans-4-hydroxy-L-proline => 2 H+ + L-1-pyrroline-3-hydroxy-5-carboxylate + NADH  (mitochondria)
   Genes: PYCR3 or PYCR2 or PYCR1 or LEFTY1
   Evidence: PMID 12514185, 3768405, 6250440, 675382 Closed in the default model.

55. MAR04784, EC 1.5.1.12
   2 H2O + L-1-pyrroline-3-hydroxy-5-carboxylate + NAD+ => H+ + L-erythro-4-hydroxyglutamate + NADH  (mitochondria)
   Genes: ALDH4A1
   Evidence: PMID 1286669, 15535970, 2211729

56. MAR04786, EC 2.6.1.1, 2.6.1.23
   AKG + L-erythro-4-hydroxyglutamate => 4-hydroxy-2-oxoglutarate + glutamate  (mitochondria)
   Genes: GOT1 or GOT2

57. MAR04787, EC 4.1.3.16
   4-hydroxy-2-oxoglutarate => glyoxalate + pyruvate  (mitochondria)
   Genes: HOGA1

58. MAR08097, EC 1.5.1.12
   2 H+ + L-erythro-4-hydroxyglutamate + NADH <=> H2O + L-4-hydroxyglutamate semialdehyde + NAD+  (mitochondria)
   Genes: ALDH4A1

59. MAR08096, EC 1.5.1.12
   H+ + H2O + L-1-pyrroline-3-hydroxy-5-carboxylate <=> L-4-hydroxyglutamate semialdehyde  (mitochondria)
   Genes: ALDH4A1

60. MAR08098, EC 2.6.1.21
   L-erythro-4-hydroxyglutamate + OAA => 4-hydroxy-2-oxoglutarate + aspartate  (mitochondria)
   Genes: GOT2

61. MAR04785, EC 1.5.1.12
   2 H2O + L-1-pyrroline-3-hydroxy-5-carboxylate + NADP+ => H+ + L-erythro-4-hydroxyglutamate + NADPH  (mitochondria)
   Genes: ALDH4A1
   Evidence: PMID 1286669, 2211729

62. MAR04781, EC 1.5.1.2
   NADP+ + trans-4-hydroxy-L-proline => 2 H+ + L-1-pyrroline-3-hydroxy-5-carboxylate + NADPH  (mitochondria)
   Genes: PYCR3 or PYCR2 or PYCR1 or LEFTY1
   Evidence: PMID 12514185, 3768405, 6250440, 675382

63. MAR08611, EC 1.5.99.8
   FAD + proline => 1-pyrroline-5-carboxylate + FADH2 + H+  (mitochondria)
   Genes: PRODH or PRODH2 Closed in the default model.

64. MAR03838, EC 1.5.99.8
   1-pyrroline-5-carboxylate + H+ + ubiquinol => proline + ubiquinone  (mitochondria)
   Genes: PRODH or PRODH2
   Evidence: PMID 18506409 Closed in the default model.

65. MAR08609, EC 1.5.1.2
   1-pyrroline-5-carboxylate + 2 H+ + NADPH => NADP+ + proline  (mitochondria)
   Genes: PYCR3 or PYCR2 or PYCR1 or LEFTY1 Closed in the default model.